poly(3-O-beta-D-glucopyranosyl-N-acetylgalactosamine 1-phosphate) wall teichoic acid biosynthesis in an organism or community that the file does not name
Subsystem of B_wexlerae (DriesClose/Validation-PaRMMoSaHN), a genome-scale metabolic model of an organism or community that the file does not name. It holds 4 reactions and 28 genes.

- H2O + ATP -> Phosphate + H+ + ADP in the cytosol. ATP phosphohydrolase (protein-secreting) (EC 7.1.2.2, 3.6.3.14), encoded by ((KMAKEL_06600 or KMAKEL_11590) and (KMAKEL_06610 or KMAKEL_09005 or KMAKEL_11580)) or KMAKEL_00360 or KMAKEL_00365 or KMAKEL_01785 or KMAKEL_03635 or KMAKEL_03825 or KMAKEL_05075 or KMAKEL_05205 or KMAKEL_10605 or KMAKEL_10610 or KMAKEL_11285 or KMAKEL_11385 or KMAKEL_12725 or KMAKEL_14050 or KMAKEL_14275 or KMAKEL_14280 or KMAKEL_17835 or KMAKEL_17840 or KMAKEL_17950 or KMAKEL_18135 or KMAKEL_18150 or KMAKEL_18790 or KMAKEL_18795 or KMAKEL_19670. KEGG R00086; MetaNetX MNXR96131.
- Prenol-45n teichoic acid + Peptidoglycan polymer (n-1 subunits) <-> H+ + Undecaprenylphosphate + glycerol teichoic acid (n=45), linked, unsubstituted in the cytosol. Teichoic acid (unsubstituted) export (EC 7.5.2.4, 3.6.3.40), encoded by KMAKEL_05205 or KMAKEL_17950.
- Peptidoglycan polymer (n-1 subunits) + Prenol-45n teichoic acid-glucose substituted <-> H+ + Undecaprenylphosphate + glycerol teichoic acid (n=45), linked, glucose substituted in the cytosol. Teichoic acid (glucose substituted) export (EC 7.5.2.4, 3.6.3.40), encoded by KMAKEL_05205 or KMAKEL_17950.
- Peptidoglycan polymer (n-1 subunits) + Prenol-45n teichoic acid-alanine substituted <-> H+ + Undecaprenylphosphate + glycerol teichoic acid (n=45), linked, D-ala substituted in the cytosol. Teichoic acid (D-alanine substituted) export (EC 7.5.2.4, 3.6.3.40), encoded by KMAKEL_05205 or KMAKEL_17950.